# De Novo Triacylglycerol Biosynthesis TG(a-21:0/a-15:0/i-13:0) (SMP0110526, PW111569)

Organism: Bos taurus
Category: Metabolite Pathway / Metabolic
Propagated by homology from SMP0038288

## Description
A triglyceride (TG, triacylglycerol, TAG, or triacylglyceride) is an ester derived from glycerol and three fatty acids. Triglycerides are the main constituents of body fat in humans and other animals, as well as vegetable fat. They are also present in the blood to enable the bidirectional transference of adipose fat and blood glucose from the liver, and are a major component of human skin oils (Wikipedia). De novo biosynthesis of triglycerides is also known as the phosphatidic acid pathway, and it is mainly associated with the liver and adipose tissue. All membrane-localized enzymes are coloured dark green in the image. First, dihydroxyacetone phosphate (or glycerone phosphate) from glycolysis is used by the cytosolic enzyme glycerol-3-phosphate dehydrogenase [NAD(+)] to synthesize sn-glycerol 3-phosphate. Second, the mitochondrial outer membrane enzyme glycerol-3-phosphate acyltransferase esterifies an acyl-group to the sn-1 position of sn-glycerol 3-phosphate to form 1-acyl-sn-glycerol 3-phosphate (lysophosphatidic acid or LPA). The next three steps are localized to the endoplasmic reticulum membrane. The enzyme 1-acyl-sn-glycerol-3-phosphate acyltransferase converts LPA into phosphatidic acid (1,2-diacyl-sn-glycerol 3-phosphate) by esterifying an acyl-group to the sn-2 position of the glycerol backbone. Next, magnesium-dependent phosphatidate phosphatase catalyzes the conversion of phosphatidic acid into diacylglycerol. Last, the enzyme diacylglycerol O-acyltransferase synthesizes triacylglycerol from diacylglycerol and a fatty acyl-CoA.

## Proteins
Glycerol-3-phosphate dehydrogenase [NAD(+)], cytoplasmic (GPD1, Q5EA88); Dihydroxyacetone phosphate acyltransferase (GNPAT, A4IF87); Lipin 1 (LPIN1, E1BPE8); Diacylglycerol O-acyltransferase 1 (DGAT1, Q8MK44); 1-acyl-sn-glycerol-3-phosphate acyltransferase alpha (AGPAT1, Q95JH2)

## Metabolites
Anteisoheneicosanoyl-CoA; Anteisopentadecanoyl-CoA; Coenzyme A; DG(a-21:0/a-15:0/0:0); Dihydroxyacetone phosphate; Glycerol 3-phosphate; Hydrogen Ion; Isotridecanoyl-CoA; LPA(a-21:0/0:0); NAD; NADH; PA(a-21:0/a-15:0); Phosphate; TG(a-21:0/a-15:0/i-13:0); Water

## Reactions and transport
1. NADH + Dihydroxyacetone phosphate + Hydrogen Ion => NAD + Glycerol 3-phosphate; catalysed by Glycerol-3-phosphate dehydrogenase [NAD(+)], cytoplasmic (GPD1)
2. Anteisoheneicosanoyl-CoA + Glycerol 3-phosphate => Coenzyme A + LPA(a-21:0/0:0); catalysed by Dihydroxyacetone phosphate acyltransferase (GNPAT)
3. Transport: LPA(a-21:0/0:0) [Mitochondrial Outer Membrane] => LPA(a-21:0/0:0) [Endoplasmic Reticulum Membrane]
4. Anteisopentadecanoyl-CoA + LPA(a-21:0/0:0) => Coenzyme A + PA(a-21:0/a-15:0); catalysed by 1-acyl-sn-glycerol-3-phosphate acyltransferase alpha (AGPAT1)
5. Water + PA(a-21:0/a-15:0) => DG(a-21:0/a-15:0/0:0) + Phosphate; catalysed by Lipin 1 (LPIN1)
6. DG(a-21:0/a-15:0/0:0) + Isotridecanoyl-CoA => Coenzyme A + TG(a-21:0/a-15:0/i-13:0); catalysed by Diacylglycerol O-acyltransferase 1 (DGAT1)

## Linked pathways
Glycolysis via Dihydroxyacetone phosphate

## References
PMID 8944226, PMID 16305752, PMID 11860120, PMID 19393038, PMID 11827942, PMID 12077321